Phenylalanine, tyrosine and tryptophan biosynthesis in an organism or community that the file does not name
Subsystem of bin_7_acI-B2_SEED_model (celawson87/reverseEcology), a genome-scale metabolic model of an organism or community that the file does not name. It holds 8 reactions and 9 genes.
The model file names no subsystems; reactions are grouped by the subsystem or pathway that their identifiers have in BiGG, VMH, KEGG or MetaCyc, so a group may be only a fragment of its pathway.

1. L-arogenate:NAD+ oxidoreductase (rxn00525_c0), EC 1.3.1.79
   Pretyrosine + NAD → CO2 + NADH + L-Tyrosine  (cytosol_0)
   Genes: kb|g.261695.CDS.1647

2. Chorismate pyruvate-lyase (amino-accepting) (rxn00726_c0), EC 4.1.3.27
   NH3 + Chorismate → H+ + Pyruvate + H2O + Anthranilate  (cytosol_0)
   Genes: (kb|g.261695.CDS.1503 or kb|g.261695.CDS.641) and kb|g.261695.CDS.1569

3. N-(5-Phospho-D-ribosyl)anthranilate:pyrophosphate (rxn00791_c0), EC 2.4.2.18
   Anthranilate + PRPP → N-5-phosphoribosyl-anthranilate + PPi  (cytosol_0)
   Genes: kb|g.261695.CDS.1252

4. L-arogenate:NAD+ oxidoreductase (rxn00526_c0), EC 1.3.1.79
   NADP + Pretyrosine → CO2 + L-Tyrosine + NADPH  (cytosol_0)
   Genes: kb|g.261695.CDS.1647

5. Phosphoenolpyruvate:3-phosphoshikimate (rxn02476_c0), EC 2.5.1.19
   3-phosphoshikimate + Phosphoenolpyruvate ⇌ 5-O--1-Carboxyvinyl-3-phosphoshikimate + H+ + Phosphate  (cytosol_0)
   Genes: kb|g.261695.CDS.1159

6. Chorismate pyruvate-lyase (amino-accepting) (rxn00727_c0), EC 4.1.3.27
   L-Glutamine + Chorismate → H+ + Pyruvate + L-Glutamate + Anthranilate  (cytosol_0)
   Genes: (kb|g.261695.CDS.1503 or kb|g.261695.CDS.641) and kb|g.261695.CDS.1569

7. Chorismate pyruvatemutase (rxn01256_c0), EC 5.4.99.5
   Chorismate → Prephenate  (cytosol_0)
   Genes: kb|g.261695.CDS.1646

8. Prephenate hydro-lyase (decarboxylating) (rxn01000_c0), EC 4.2.1.91
   Prephenate + H+ → H2O + CO2 + Phenylpyruvate  (cytosol_0)
   Genes: kb|g.261695.CDS.1507 or kb|g.261695.CDS.644